AGORA2 Staphylococcus aureus subsp aureus CIG1114: Transport, extracellular (part 2 of 2)
Organism: Staphylococcus aureus subsp aureus CIG1114
191 reactions and 153 genes.

90. Glycyl-L-tyrosine transport via ABC system (GLYTYRabc)
   ATP [cytosol] + Glycyl-L-tyrosine [extracellular space] + H2O [cytosol] -> ADP [cytosol] + Glycyl-L-tyrosine [cytosol] + H+ [cytosol] + phosphate [cytosol]
   Genes: (DH34_RS11310 or DH34_RS11330) or (DH34_RS11340 or DH34_RS11300) or (DH34_RS11305 or DH34_RS11325) or DH34_RS05260 or (DH34_RS07690 or DH34_RS11320 or DH34_RS11315)

91. Glycine Reversible Transport via Proton Symport (GLYt2r)
   Glycine [extracellular space] + H+ [extracellular space] <-> Glycine [cytosol] + H+ [cytosol]
   Genes: 931433.3.2267_7.peg or 931433.3.299_7.peg

92. H2O Transport via Diffusion (H2Ot)
   H2O [extracellular space] <-> H2O [cytosol]

93. h2s transport (diffusion) (H2St)
   Hydrogen sulfide [extracellular space] <-> Hydrogen sulfide [cytosol]

94. Heme transport via ABC system (HEMEti), EC 3.6.3.41
   ATP [cytosol] + H2O [cytosol] + Protoheme [extracellular space] -> ADP [cytosol] + H+ [cytosol] + Protoheme [cytosol] + phosphate [cytosol]
   Genes: DH34_RS07960 and (DH34_RS07970 or DH34_RS11555 or DH34_RS06935) and DH34_RS07965

95. Mercury (Hg+2) ABC transporter (HG2abc)
   ATP [cytosol] + H2O [cytosol] + Hg2+ [cytosol] -> ADP [cytosol] + H+ [cytosol] + Hg2+ [extracellular space] + phosphate [cytosol]
   Genes: DH34_RS05775

96. Transport of L-Histidine by Y+ Transporter (HISCAT1)
   L-histidine [cytosol] <-> L-histidine [extracellular space]
   Genes: 931433.3.177_16.peg

97. Hydroxymethylpyrimidine transport via ABC (HMPyrABC)
   4-Amino-5-hydroxymethyl-2-methylpyrimidine [extracellular space] + ATP [cytosol] + H2O [cytosol] -> 4-Amino-5-hydroxymethyl-2-methylpyrimidine [cytosol] + ADP [cytosol] + H+ [cytosol] + phosphate [cytosol]
   Genes: 931433.3.1563_29.peg

98. L-isoleucine reversible transport via proton symport (ILEt2r)
   H+ [extracellular space] + L-isoleucine [extracellular space] <-> H+ [cytosol] + L-isoleucine [cytosol]
   Genes: DH34_RS07455 or DH34_RS08200 or DH34_RS13660

99. Transport of L-Isoleucine  via Sodium Symport (ILEt4)
   L-isoleucine [extracellular space] + Sodium [extracellular space] -> L-isoleucine [cytosol] + Sodium [cytosol]
   Genes: 931433.3.746_27.peg or 931433.3.886_27.peg

100. Inosine Transport in via Proton Symport, Reversible (INSt2)
   H+ [extracellular space] + Inosine [extracellular space] <-> H+ [cytosol] + Inosine [cytosol]
   Genes: DH34_RS09175

101. Lactose transport via PEP:Pyr PTS (LACpts), EC 2.8.3.1
   Lactose [extracellular space] + Phosphoenolpyruvate [cytosol] -> Lactose 6-phosphate [cytosol] + Pyruvate [cytosol]
   Genes: DH34_RS03770 or DH34_RS03775 or DH34_RS03770

102. L-leucine reversible transport via proton symport (LEUt2r)
   H+ [extracellular space] + L-leucine [extracellular space] <-> H+ [cytosol] + L-leucine [cytosol]
   Genes: DH34_RS13660 or DH34_RS07455 or DH34_RS08200

103. Transport of L-Leucine via Sodium Symport (LEUt4)
   L-leucine [extracellular space] + Sodium [extracellular space] -> L-leucine [cytosol] + Sodium [cytosol]
   Genes: 931433.3.746_27.peg or 931433.3.886_27.peg

104. L-lysine transport out via proton antiport (cytoplasm to extracellular) (LYSt3)
   H+ [extracellular space] + L-lysine [cytosol] -> H+ [cytosol] + L-lysine [extracellular space]
   Genes: DH34_RS10690

105. L-Lactate Reversible Transport via Proton Symport (L_LACt2r)
   H+ [extracellular space] + L-lactate [extracellular space] <-> H+ [cytosol] + L-lactate [cytosol]
   Genes: DH34_RS04690 or DH34_RS06960

106. na1[c]/malate symporter (MALNAt)
   L-malate [extracellular space] + Sodium [extracellular space] <-> L-malate [cytosol] + Sodium [cytosol]
   Genes: DH34_RS06515

107. L-malate reversible transport via proton symport (MALt2r)
   H+ [extracellular space] + L-malate [extracellular space] <-> H+ [cytosol] + L-malate [cytosol]
   Genes: DH34_RS06515

108. maltohexaose transport via ABC system (MALTHXabc)
   ATP [cytosol] + H2O [cytosol] + Maltohexaose [extracellular space] -> ADP [cytosol] + H+ [cytosol] + Maltohexaose [cytosol] + phosphate [cytosol]
   Genes: DH34_RS07575 or DH34_RS07580 or DH34_RS07565 or DH34_RS07570

109. Maltotriose transport via ABC system (MALTTRabc), EC 3.6.3
   ATP [cytosol] + H2O [cytosol] + maltotriose [extracellular space] -> ADP [cytosol] + H+ [cytosol] + maltotriose [cytosol] + phosphate [cytosol]
   Genes: DH34_RS07580 and DH34_RS07570 and DH34_RS07575 and DH34_RS07565

110. maltose transport via ABC system (MALTabc), EC 3.6.3.19
   ATP [cytosol] + H2O [cytosol] + Maltose [extracellular space] -> ADP [cytosol] + H+ [cytosol] + Maltose [cytosol] + phosphate [cytosol]
   Genes: DH34_RS07565 or DH34_RS07565 or (DH34_RS07575 and DH34_RS07570 and DH34_RS07580)

111. maltose transport via PEP:Pyr PTS (MALTpts)
   Maltose [extracellular space] + Phosphoenolpyruvate [cytosol] -> Maltose 6-phosphate [cytosol] + Pyruvate [cytosol]
   Genes: DH34_RS07725 and DH34_RS07725 and unknown gene and DH34_RS11795

112. Mannose-6-phosphate transport via phosphate antiport (MAN6Pt6_2)
   D-Mannose 6-phosphate [extracellular space] + 2 phosphate [cytosol] -> D-Mannose 6-phosphate [cytosol] + 2 phosphate [extracellular space]
   Genes: DH34_RS07605

113. mannose transport via ABC transporter (MANabc)
   ATP [cytosol] + H2O [cytosol] + D-Mannose [extracellular space] -> ADP [cytosol] + H+ [cytosol] + D-Mannose [cytosol] + phosphate [cytosol]

114. D-mannose transport via PEP:Pyr PTS (MANpts)
   D-Mannose [extracellular space] + Phosphoenolpyruvate [cytosol] -> D-Mannose 6-phosphate [cytosol] + Pyruvate [cytosol]
   Genes: unknown gene and DH34_RS06250 and DH34_RS11795 and DH34_RS06250 and DH34_RS06250

115. L-methionyl-L-alanine transport via ABC system (METALAabc)
   ATP [cytosol] + H2O [cytosol] + L-methionyl-L-alanine [extracellular space] -> ADP [cytosol] + H+ [cytosol] + L-methionyl-L-alanine [cytosol] + phosphate [cytosol]
   Genes: (DH34_RS11330 or DH34_RS11310) or (DH34_RS11340 or DH34_RS11300) or (DH34_RS11325 or DH34_RS11305) or DH34_RS05260 or (DH34_RS11315 or DH34_RS11320 or DH34_RS07690)

116. D-methionine transport via ABC system (METDabc)
   ATP [cytosol] + H2O [cytosol] + D-Methionine [extracellular space] -> ADP [cytosol] + H+ [cytosol] + D-Methionine [cytosol] + phosphate [cytosol]
   Genes: (DH34_RS09020 or DH34_RS10765) and unknown gene and (DH34_RS10760 or DH34_RS09015)

117. L-methionine S-oxide transport via ABC system (METSOX1abc)
   ATP [cytosol] + H2O [cytosol] + L-Methionine Sulfoxide [extracellular space] -> ADP [cytosol] + H+ [cytosol] + L-Methionine Sulfoxide [cytosol] + phosphate [cytosol]
   Genes: (DH34_RS09020 or DH34_RS10765) and unknown gene and (DH34_RS10760 or DH34_RS09015)

118. L-methionine R-oxide transport via ABC system (METSOX2abc)
   ATP [cytosol] + H2O [cytosol] + L-methionine-R-sulfoxide [extracellular space] -> ADP [cytosol] + H+ [cytosol] + L-methionine-R-sulfoxide [cytosol] + phosphate [cytosol]
   Genes: unknown gene and (DH34_RS10760 or DH34_RS09015) and (DH34_RS09020 or DH34_RS10765)

119. L-methionine transport via ABC system (METabc)
   ATP [cytosol] + H2O [cytosol] + L-methionine [extracellular space] -> ADP [cytosol] + H+ [cytosol] + L-methionine [cytosol] + phosphate [cytosol]
   Genes: 931433.3.1042_23.peg or 931433.3.1044_25.peg or 931433.3.1366_23.peg or 931433.3.1368_25.peg or 931433.3.1520_23.peg or 931433.3.544_28.peg or 931433.3.545_27.peg or 931433.3.546_26.peg

120. L-methionine reversible transport via proton symport (METt2r)
   H+ [extracellular space] + L-methionine [extracellular space] <-> H+ [cytosol] + L-methionine [cytosol]
   Genes: 931433.3.186.peg

121. Menaquinone Secretion/ Uptake (Menaquinone 8) (MK8t)
   Menaquinone 8 [cytosol] <-> Menaquinone 8 [extracellular space]

122. mannitol transport via PEP:Pyr PTS (MNLpts)
   D-Mannitol [extracellular space] + Phosphoenolpyruvate [cytosol] -> D-Mannitol 1-phosphate [cytosol] + Pyruvate [cytosol]
   Genes: unknown gene and DH34_RS11795 and DH34_RS17975 and DH34_RS17985 and DH34_RS17975

123. manganese transport via ABC system (MNabc), EC 3.6.3.35
   ATP [cytosol] + H2O [cytosol] + Mn2+ [extracellular space] -> ADP [cytosol] + H+ [cytosol] + Mn2+ [cytosol] + phosphate [cytosol]
   Genes: DH34_RS09795 and DH34_RS09800 and unknown gene and DH34_RS09790

124. manganese transport in via proton symport (MNt2)
   H+ [extracellular space] + Mn2+ [extracellular space] -> H+ [cytosol] + Mn2+ [cytosol]
   Genes: DH34_RS11910

125. Menaquinone 7 secretion (MQN7te)
   Menaquinone 7 [cytosol] -> Menaquinone 7 [extracellular space]

126. Nicotinic acid transport by proton symport reversible (NACt2r)
   H+ [cytosol] + Nicotinate [cytosol] <-> H+ [extracellular space] + Nicotinate [extracellular space]

127. sodium transport out via proton antiport (NAt3)
   H+ [extracellular space] + Sodium [cytosol] -> H+ [cytosol] + Sodium [extracellular space]
   Genes: (DH34_RS11410 or DH34_RS05095 or DH34_RS09785) or ((DH34_RS11410 or DH34_RS09785 or DH34_RS05095) and DH34_RS04345)

128. Nicotinamide transport by proton symport reversible (NCAMt2r)
   H+ [cytosol] + Nicotinamide [cytosol] <-> H+ [extracellular space] + Nicotinamide [extracellular space]

129. Transport of Ammonium ion (NH4tb), EC 3.2.1.18
   Ammonium [extracellular space] <-> Ammonium [cytosol]

130. nickel transport via ABC system (NIabc), EC 3.6.3.24
   ATP [cytosol] + H2O [cytosol] + nickel [extracellular space] -> ADP [cytosol] + H+ [cytosol] + nickel [cytosol] + phosphate [cytosol]
   Genes: DH34_RS06530

131. nitrate transport in via proton symport (NO3t2)
   H+ [extracellular space] + Nitrate [extracellular space] -> H+ [cytosol] + Nitrate [cytosol]
   Genes: DH34_RS04800

132. nitrate transport in via nitrite antiport (NO3t7)
   Nitrite [cytosol] + Nitrate [extracellular space] -> Nitrite [extracellular space] + Nitrate [cytosol]
   Genes: 931433.3.249_9.peg

133. O2 transport in via diffusion (O2t5i)
   O2 [extracellular space] -> O2 [cytosol]

134. Lead (Pb+2) ABC transporter (PBt)
   ATP [cytosol] + H2O [cytosol] + Lead [cytosol] -> ADP [cytosol] + H+ [cytosol] + Lead [extracellular space] + phosphate [cytosol]
   Genes: DH34_RS05775

135. pimelate transport via diffusion, reversible (PIMEtr)
   Pimelate [extracellular space] <-> Pimelate [cytosol]

136. phosphate transport via ABC system (PIabc), EC 3.6.3.27
   ATP [cytosol] + H2O [cytosol] + phosphate [extracellular space] -> ADP [cytosol] + H+ [cytosol] + 2 phosphate [cytosol]
   Genes: DH34_RS13525 and DH34_RS13535 and DH34_RS13530 and DH34_RS13540

137. PIt6b irreversible (PIt6bi)
   H+ [extracellular space] + phosphate [extracellular space] -> H+ [cytosol] + phosphate [cytosol]
   Genes: DH34_RS09960

138. PIt7ir
   3 Sodium [extracellular space] + phosphate [extracellular space] -> 3 Sodium [cytosol] + phosphate [cytosol]
   Genes: DH34_RS06985

139. Pantothenate sodium symporter (PNTOt4)
   Sodium [extracellular space] + (R)-Pantothenate [extracellular space] -> Sodium [cytosol] + (R)-Pantothenate [cytosol]
   Genes: 931433.3.2477_1.peg

140. Diphosphate export via proton symport (PPIt2e)
   H+ [cytosol] + Diphosphate [cytosol] -> H+ [extracellular space] + Diphosphate [extracellular space]
   Genes: DH34_RS09960

141. Transport of Proline via Pat4 (PROPAT4te)
   L-proline [extracellular space] <-> L-proline [cytosol]
   Genes: DH34_RS05500 or DH34_RS09440

142. L proline transport in via proton symport (PROt2)
   H+ [extracellular space] + L-proline [extracellular space] -> H+ [cytosol] + L-proline [cytosol]
   Genes: DH34_RS05500 or DH34_RS09440

143. Na+/Proline-L Symporter (PROt4)
   Sodium [extracellular space] + L-proline [extracellular space] -> Sodium [cytosol] + L-proline [cytosol]
   Genes: DH34_RS16650

144. Putrescine-ABC transport (PTRCabc), EC 3.6.3.31
   ATP [cytosol] + H2O [cytosol] + Putrescine [extracellular space] -> ADP [cytosol] + H+ [cytosol] + phosphate [cytosol] + Putrescine [cytosol]
   Genes: unknown gene and DH34_RS11895 and DH34_RS11885 and DH34_RS11880 and unknown gene and DH34_RS11890 and unknown gene

145. riboflavin transport in via proton symport reversible (RIBFLVt2r)
   H+ [extracellular space] + Riboflavin [extracellular space] <-> H+ [cytosol] + Riboflavin [cytosol]
   Genes: DH34_RS14085

146. salicin transport via PEP:Pyr PTS (SALCpts)
   Phosphoenolpyruvate [cytosol] + Salicin [extracellular space] -> Pyruvate [cytosol] + Salicin 6-phosphate [cytosol]
   Genes: DH34_RS11795 and unknown genes

147. D sorbitol transport via PEPPyr PTS (SBTpts)
   Phosphoenolpyruvate [cytosol] + D-glucitol [extracellular space] -> Pyruvate [cytosol] + D-Sorbitol 6-phosphate [cytosol]
   Genes: unknown gene and DH34_RS11795 and unknown genes

148. L-serine reversible transport via proton symport (SERt2r)
   H+ [extracellular space] + L-serine [extracellular space] <-> H+ [cytosol] + L-serine [cytosol]
   Genes: DH34_RS05090 or DH34_RS15450

149. Siroheme transport via ABC system (SHEMEabc)
   ATP [cytosol] + H2O [cytosol] + Siroheme [extracellular space] -> ADP [cytosol] + H+ [cytosol] + phosphate [cytosol] + Siroheme [cytosol]

150. sulfate transport in via proton symport (SO4t2)
   H+ [extracellular space] + sulfate [extracellular space] <-> H+ [cytosol] + sulfate [cytosol]
   Genes: DH34_RS03580 or DH34_RS03650

151. spermidine transport via ABC system (SPMDabc), EC 3.6.3.31
   ATP [cytosol] + H2O [cytosol] + Spermidine [extracellular space] -> ADP [cytosol] + H+ [cytosol] + phosphate [cytosol] + Spermidine [cytosol]
   Genes: unknown gene and DH34_RS11890 and unknown gene and DH34_RS11895 and unknown gene and DH34_RS11885 and DH34_RS11880

152. succinate transport via proton symport (SUCCt2r)
   H+ [extracellular space] + Succinate [extracellular space] <-> H+ [cytosol] + Succinate [cytosol]

153. sucrose transport via PEP:Pyr PTS (SUCpts), EC 2.7.1.69
   Phosphoenolpyruvate [cytosol] + Sucrose [extracellular space] -> Pyruvate [cytosol] + Sucrose 6-phosphate [cytosol]
   Genes: DH34_RS04755 and DH34_RS04755 and DH34_RS11795 and unknown gene

154. Thymidine Transport in via Proton Symport Reversible (THMDt2r)
   H+ [extracellular space] + Thymidine [extracellular space] <-> H+ [cytosol] + Thymidine [cytosol]
   Genes: DH34_RS09175

155. Thymidine Transport in via Sodium Symport (THMDt4)
   Sodium [extracellular space] + Thymidine [extracellular space] -> Sodium [cytosol] + Thymidine [cytosol]
   Genes: DH34_RS08240

156. thiamine transport via ABC system (THMabc)
   ATP [cytosol] + H2O [cytosol] + Thiamin [extracellular space] -> ADP [cytosol] + H+ [cytosol] + phosphate [cytosol] + Thiamin [cytosol]

157. Thiamine Transprot (Passive - Red Blood Cell) (THMtrbc)
   Thiamin [extracellular space] <-> Thiamin [cytosol]

158. Trimethylamine N-oxide transport via proton symport, reversible (TMAOt2r)
   H+ [extracellular space] + Trimethylamine N-oxide [extracellular space] <-> H+ [cytosol] + Trimethylamine N-oxide [cytosol]

159. Trimethylamine transport via proton symport, reversible (TMAt2r)
   H+ [extracellular space] + trimethylamine [extracellular space] <-> H+ [cytosol] + trimethylamine [cytosol]

160. trehalose transport via PEP:Pyr PTS (TREpts), EC 2.7.1.69
   Phosphoenolpyruvate [cytosol] + Trehalose [extracellular space] -> Pyruvate [cytosol] + alpha,alpha-Trehalose 6-phosphate [cytosol]
   Genes: DH34_RS09075 and DH34_RS09075 and unknown gene and DH34_RS11795

161. uracil transport in via proton symport (URAt2)
   H+ [extracellular space] + uracil [extracellular space] -> H+ [cytosol] + uracil [cytosol]
   Genes: DH34_RS12410

162. Urea Transport via Facilitate Diffusion (UREAt)
   Urea [extracellular space] <-> Urea [cytosol]
   Genes: DH34_RS04270

163. Uridine Transport in via Proton Symport Reversible (URIt2r)
   H+ [extracellular space] + Uridine [extracellular space] <-> H+ [cytosol] + Uridine [cytosol]
   Genes: DH34_RS09175

164. Uridine Transport in via Sodium Symport (URIt4)
   Sodium [extracellular space] + Uridine [extracellular space] -> Sodium [cytosol] + Uridine [cytosol]
   Genes: DH34_RS08240

165. L-valine reversible transport via proton symport (VALt2r)
   H+ [extracellular space] + L-valine [extracellular space] <-> H+ [cytosol] + L-valine [cytosol]
   Genes: DH34_RS13660 or DH34_RS07455 or DH34_RS08200

166. L-Valine Transport in via Sodium Symport (VALt4)
   Sodium [extracellular space] + L-valine [extracellular space] -> Sodium [cytosol] + L-valine [cytosol]
   Genes: 931433.3.746_27.peg or 931433.3.886_27.peg

167. xanthine transport in via proton symport (XANt2)
   H+ [extracellular space] + Xanthine [extracellular space] -> H+ [cytosol] + Xanthine [cytosol]
   Genes: 931433.3.968.peg

168. zinc transport via ABC system (ZNabc), EC 3.6.3.5
   ATP [cytosol] + H2O [cytosol] + Zinc [extracellular space] -> ADP [cytosol] + H+ [cytosol] + phosphate [cytosol] + Zinc [cytosol]
   Genes: DH34_RS14765 and unknown gene and DH34_RS14770

169. Major Facilitator (Mfs) Tcdb:2.A.18.6.3 (r1144)
   L-glutamate [extracellular space] + Sodium [extracellular space] -> L-glutamate [cytosol] + Sodium [cytosol]
   Genes: DH34_RS04570

170. Free Diffusion (r1421)
   formaldehyde [extracellular space] <-> formaldehyde [cytosol]

171. Major Facilitator(MFS) TCDB:2.A.1.14.6 (r2137)
   Chloride [extracellular space] <-> Chloride [cytosol]

172. 7-Aminoclonazepam transport, reversible, hypothetical reaction (t7ACZP)
   7-Aminoclonazepam [extracellular space] <-> 7-Aminoclonazepam [cytosol]

173. 7-Amino Nitrozepam transport, reversible, hypothetical reaction (tANZP)
   7-Amino Nitrozepam [extracellular space] <-> 7-Amino Nitrozepam [cytosol]

174. Chloramphenicol transport, reversible, hypothetical reaction (tCAP)
   Chloramphenicol [extracellular space] <-> Chloramphenicol [cytosol]

175. Clonazepam transport, reversible, hypothetical reaction (tCZP)
   Clonazepam [extracellular space] <-> Clonazepam [cytosol]

176. Nitrosochloramphenicol transport, reversible, hypothetical reaction (tNCAP)
   Nitrosochloramphenicol [extracellular space] <-> Nitrosochloramphenicol [cytosol]

177. Nitrazepam transport, reversible, hypothetical reaction (tNZP)
   Nitrazepam, Benzalin, Neozepam [extracellular space] <-> Nitrazepam, Benzalin, Neozepam [cytosol]

178. Adenosylcobalamin transport via ABC system (ADOCBLabc)
   Adenosylcobalamin [extracellular space] + ATP [cytosol] + H2O [cytosol] -> Adenosylcobalamin [cytosol] + ADP [cytosol] + H+ [cytosol] + phosphate [cytosol]
   Genes: 931433.3.1166_55.peg or 931433.3.840_55.peg

179. Release of B12 by SIMPle Diffusion (CBLTDe)
   Adenosylcobalamin [cytosol] -> Adenosylcobalamin [extracellular space]

180. Cob(1)alamin transport via ABC system (CBL1abc), EC 3.6.3.33
   ATP [cytosol] + Cob(I)alamin [extracellular space] + H2O [cytosol] -> ADP [cytosol] + Cob(I)alamin [cytosol] + H+ [cytosol] + phosphate [cytosol]

181. Cobalamin secretion (CBl1te)
   Cob(I)alamin [cytosol] -> Cob(I)alamin [extracellular space]

182. Copper transport via ABC system (Cuabc), EC 3.6.3.4
   ATP [cytosol] + Cu2+ [extracellular space] + H2O [cytosol] -> ADP [cytosol] + Cu2+ [cytosol] + H+ [cytosol] + phosphate [cytosol]
   Genes: DH34_RS05775

183. Copper export via ATPase (Cut1), EC 3.6.3, 3.6.3.4
   ATP [cytosol] + Cu2+ [cytosol] + H2O [cytosol] -> ADP [cytosol] + Cu2+ [extracellular space] + H+ [cytosol] + phosphate [cytosol]
   Genes: DH34_RS05775

184. H+/K+ Gastric/Non-Gastric P-ATPase And ABC ATPase (HKt), EC 3.6.3.10, 3.6.3.12
   ATP [cytosol] + H2O [cytosol] + potassium [extracellular space] -> ADP [cytosol] + H+ [extracellular space] + potassium [cytosol] + phosphate [cytosol]
   Genes: DH34_RS17565 or DH34_RS17570 or DH34_RS17560

185. potassium transport via uniport reversible (facilitated diffusion) (Kt1r)
   potassium [extracellular space] <-> potassium [cytosol]

186. potassium proton antiporter irreversible (Kt3)
   H+ [extracellular space] + potassium [cytosol] -> H+ [cytosol] + potassium [extracellular space]
   Genes: DH34_RS11815

187. ammonium transport out via K+ antiport (NH4t4)
   potassium [cytosol] + Ammonium [extracellular space] -> potassium [extracellular space] + Ammonium [cytosol]
   Genes: DH34_RS17350

188. magnesium transport via ABC system (MG2abc), EC 3.6.3.2
   ATP [cytosol] + H2O [cytosol] + magnesium [extracellular space] -> ADP [cytosol] + H+ [cytosol] + magnesium [cytosol] + phosphate [cytosol]

189. magnesium transport in/out via permease (no H+) (MGt5)
   magnesium [cytosol] <-> magnesium [extracellular space]
   Genes: DH34_RS04750 or DH34_RS04580

190. D-ribose transport out via ABC system (RIBABCte)
   ATP [cytosol] + H2O [cytosol] + D-ribose [cytosol] -> ADP [cytosol] + H+ [cytosol] + phosphate [cytosol] + D-ribose [extracellular space]
   Genes: unknown gene and DH34_RS07875 and unknown genes

191. D-ribose transport via ABC system (RIBabc), EC 3.6.3.17
   ATP [cytosol] + H2O [cytosol] + D-ribose [extracellular space] -> ADP [cytosol] + H+ [cytosol] + phosphate [cytosol] + D-ribose [cytosol]
   Genes: unknown genes and DH34_RS07875 and unknown gene) or DH34_RS07880